A KEGG organism pathway
Organism: Streptococcus salivarius 57.I (Prokaryotes > Bacteria > Bacilli > Streptococcus)
Projected from a reference pathway through KEGG orthologs, so not all of it need apply to this organism.

Reactions
- L-Leucine <=> 4-Methyl-2-oxopentanoate. L-Leucine + 2-Oxoglutarate <=> 4-Methyl-2-oxopentanoate + L-Glutamate (R01090, EC 2.6.1.42). Catalysed by branched-chain amino acid aminotransferase: ilvE (Ssal_01567).
- Enzyme N6-(dihydrolipoyl)lysine => Enzyme N6-(lipoyl)lysine. Enzyme N6-(dihydrolipoyl)lysine + NAD+ <=> Enzyme N6-(lipoyl)lysine + NADH + H+ (R07618, EC 1.8.1.4). Catalysed by dihydrolipoyl dehydrogenase: lpd (Ssal_01135).
- Acetyl-CoA + Acetoacetyl-CoA => (S)-3-Hydroxy-3-methylglutaryl-CoA. (S)-3-Hydroxy-3-methylglutaryl-CoA + CoA <=> Acetyl-CoA + H2O + Acetoacetyl-CoA (R01978, EC 2.3.3.10). Catalysed by hydroxymethylglutaryl-CoA synthase: Ssal_01584.
- L-Valine <=> 3-Methyl-2-oxobutanoic acid. L-Valine + 2-Oxoglutarate <=> 3-Methyl-2-oxobutanoic acid + L-Glutamate (R01214, EC 2.6.1.42). Catalysed by branched-chain amino acid aminotransferase: ilvE.
- L-Isoleucine <=> (S)-3-Methyl-2-oxopentanoic acid. L-Isoleucine + 2-Oxoglutarate <=> (S)-3-Methyl-2-oxopentanoic acid + L-Glutamate (R02199, EC 2.6.1.42). Catalysed by branched-chain amino acid aminotransferase: ilvE.

Name of this pathway: Valine, leucine and isoleucine degradation - Streptococcus salivarius 57.I
KEGG pathway stf00280
Class: Metabolism > Amino acid metabolism
